One subsystem of Duganella_sp_CF402 (ranjanpornl/smetana_tests), a genome-scale metabolic model of Duganella sp. CF402: 3 reactions.
The model file names no subsystems; reactions are grouped by the subsystem or pathway that their identifiers have in BiGG, VMH, KEGG or MetaCyc, so a group may be only a fragment of its pathway.

- Chorismate [extracellular space] + H+ [extracellular space] => Chorismate [cytosol] + H+ [cytosol]. Chorismate transport inout via proton symport, no gene assigned.
- Sodium [extracellular space] + Sulfite [extracellular space] => Sodium [cytosol] + Sulfite [cytosol]. HMR 3951, no gene assigned.
- H+ [extracellular space] + L-Malate [cytosol] => H+ [cytosol] + L-Malate [extracellular space]. MALt3r, no gene assigned.

Subsystem: Secondary transporters